Path2Models BMID000000141777: Ethylbenzene degradation
Organism: Rhizobium sp. (strain NGR234)
2 reactions and 8 genes.
The model assigns no subsystems; reactions are grouped by the KEGG pathway of their KEGG reaction, so a group may be only a fragment of its pathway. Arrows are two-way because the pipeline did not curate directions.

reaction | equation | compartment | EC | gene rule | PMID
R05506 | CoA + 3-oxo-3-phenylpropionyl-CoA <-> acetyl-CoA(4-) + benzoyl-CoA | intracellular | 2.3.1.-, 2.3.1.16 | NGR_b21430 or NGR_b21070 | -
R05440 | H(+) + NADH(2-) + ethylbenzene + dioxygen <-> cis-1,2-dihydro-3-ethylcatechol + NAD(+) | intracellular | 1.14.12.- | NGR_b07640 or NGR_b16350 or NGR_b17090 or NGR_b17100 or NGR_b23540 or NGR_c04050 | -

Genes: NGR_b21430, NGR_b21070, NGR_b07640, NGR_b16350, NGR_b17090, NGR_b17100, NGR_b23540, NGR_c04050